Cardiolipin Biosynthesis CL(a-13:0/i-13:0/i-18:0/i-13:0)[rac] (PW493280)

Organism: Mus musculus
Category: Metabolic
Propagated by homology from PW387238

Description:
Cardiolipin (CL) is an important component of the inner mitochondrial membrane where it constitutes about 20% of the total lipid composition. It is essential for the optimal function of numerous enzymes that are involved in mitochondrial energy metabolism (Wikipedia). Cardiolipin biosynthesis occurs mainly in the mitochondria, but there also exists an alternative synthesis route for CDP-diacylglycerol that takes place in the endoplasmic reticulum. This second route may supplement this pathway. All membrane-localized enzymes are coloured dark green in the image. First, dihydroxyacetone phosphate (or glycerone phosphate) from glycolysis is used by the cytosolic enzyme glycerol-3-phosphate dehydrogenase [NAD(+)] to synthesize sn-glycerol 3-phosphate. Second, the mitochondrial outer membrane enzyme glycerol-3-phosphate acyltransferase esterifies an acyl-group to the sn-1 position of sn-glycerol 3-phosphate to form 1-acyl-sn-glycerol 3-phosphate (lysophosphatidic acid or LPA). Third, the enzyme 1-acyl-sn-glycerol-3-phosphate acyltransferase converts LPA into phosphatidic acid (PA or 1,2-diacyl-sn-glycerol 3-phosphate) by esterifying an acyl-group to the sn-2 position of the glycerol backbone. PA is then transferred to the inner mitochondrial membrane to continue cardiolipin synthesis. Fourth, magnesium-dependent phosphatidate cytidylyltransferase catalyzes the conversion of PA into CDP-diacylglycerol. Fifth, CDP-diacylglycerol--glycerol-3-phosphate 3-phosphatidyltransferase synthesizes phosphatidylglycerophosphate (PGP). Sixth, phosphatidylglycerophosphatase and protein-tyrosine phosphatase dephosphorylates PGP to form phosphatidylglycerol (PG). Last, cardiolipin synthase catalyzes the synthesis of cardiolipin by transferring a phosphatidyl group from a second CDP-diacylglycerol to PG. It requires a divalent metal cation cofactor.

Reactions among these elements:
1. Dihydroxyacetone phosphate + NADH => Glycerol 3-phosphate + NAD; catalysed by Glycerol-3-phosphate dehydrogenase [NAD(+)], cytoplasmic (Gpd1)
2. Anteisotridecanoyl-CoA + Glycerol 3-phosphate => Coenzyme A + LysoPA(a-13:0/0:0); catalysed by Glycerol-3-phosphate acyltransferase
3. LysoPA(a-13:0/0:0) + Isotridecanoyl-CoA => PA(a-13:0/i-13:0) + Coenzyme A; catalysed by 1-Acyl-sn-glycerol-3-phosphate acyltransferase epsilon
4. Cytidine triphosphate + PA(a-13:0/i-13:0) => Pyrophosphate + CDP-DG(a-13:0/i-13:0); catalysed by Phosphatidate cytidylyltransferase 2
5. CDP-DG(a-13:0/i-13:0) + Glycerol 3-phosphate => PGP(a-13:0/i-13:0) + Cytidine monophosphate; catalysed by CDP-diacylglycerol--glycerol-3-phosphate 3-phosphatidyltransferase, mitochondrial

Proteins:
Glycerol-3-phosphate dehydrogenase [NAD(+)], cytoplasmic (Gpd1, P13707); Glycerol-3-phosphate dehydrogenase [NAD(+)], cytoplasmic (Gpd1, Q5DTS5); 1-Acyl-sn-glycerol-3-phosphate acyltransferase epsilon (Agpat5, Q9D1E8); 1-acyl-sn-glycerol-3-phosphate acyltransferase epsilon (Agpat5, Q8CGN6); Phosphatidate cytidylyltransferase 2 (Cds2, Q99L43); Phosphatidate cytidylyltransferase 2 (Cds2, Q6NSU1); CDP-diacylglycerol--glycerol-3-phosphate 3-phosphatidyltransferase, mitochondrial (Pgs1, Q8BHF7); CDP-diacylglycerol--glycerol-3-phosphate 3-phosphatidyltransferase, mitochondrial (Pgs1, Q8R4R7); Phosphatidylglycerophosphatase and protein-tyrosine phosphatase 1 (Ptpmt1, Q66GT5); Phosphatidylglycerophosphatase and protein-tyrosine phosphatase 1 (Ptpmt1, Q9D622); Glycerol-3-phosphate acyltransferase; Cardiolipin synthase

Genes in the diagram:
Gpam, Crls1

Metabolites:
Anteisotridecanoyl-CoA; CDP-DG(a-13:0/i-13:0); CDP-DG(i-18:0/i-13:0); Coenzyme A; Cytidine monophosphate; Cytidine triphosphate; Dihydroxyacetone phosphate; Glycerol 3-phosphate; Hydrogen Ion; Isotridecanoyl-CoA; LysoPA(a-13:0/0:0); NAD; NADH; PA(a-13:0/i-13:0); PG(16:0/16:0); PGP(a-13:0/i-13:0); Phosphate; Pyrophosphate; Water